# Lysine biosynthesis - Burkholderia sp. MS455
KEGG pathway buv00300
Organism: Burkholderia sp. MS455 (Prokaryotes > Bacteria > Betaproteobacteria > Burkholderia)
Genes are placed on KEGG's reference pathway by orthology. The organism may not use every step.
Only part of this genome's gene assignments is listed here.
Class: Metabolism > Amino acid metabolism

Lysine biosynthesis, succinyl-DAP pathway, aspartate => lysine (module M00016, complete in this genome):
1) L-Aspartate => 4-Phospho-L-aspartate. Reaction R00480.
2) 4-Phospho-L-aspartate => L-Aspartate 4-semialdehyde. L-Aspartate 4-semialdehyde + Orthophosphate + NADP+ <=> 4-Phospho-L-aspartate + NADPH + H+ (R02291, EC 1.2.1.11). Catalysed by aspartate-semialdehyde dehydrogenase: asd (FPJ27_09090).
3) L-Aspartate 4-semialdehyde => (2S,4S)-4-Hydroxy-2,3,4,5-tetrahydrodipicolinate. Reaction R10147.
4) (2S,4S)-4-Hydroxy-2,3,4,5-tetrahydrodipicolinate => 2,3,4,5-Tetrahydrodipicolinate. 2,3,4,5-Tetrahydrodipicolinate + NAD+ + H2O <=> (2S,4S)-4-Hydroxy-2,3,4,5-tetrahydrodipicolinate + NADH + H+ (R04198, EC 1.17.1.8). Catalysed by 4-hydroxy-tetrahydrodipicolinate reductase: dapB (FPJ27_22765). Alternatively: 2,3,4,5-Tetrahydrodipicolinate + NADP+ + H2O <=> (2S,4S)-4-Hydroxy-2,3,4,5-tetrahydrodipicolinate + NADPH + H+ (R04199, EC 1.17.1.8). Catalysed by 4-hydroxy-tetrahydrodipicolinate reductase: dapB.
5) 2,3,4,5-Tetrahydrodipicolinate => N-Succinyl-2-L-amino-6-oxoheptanedioate. Succinyl-CoA + 2,3,4,5-Tetrahydrodipicolinate + H2O <=> CoA + N-Succinyl-2-L-amino-6-oxoheptanedioate (R04365, EC 2.3.1.117). Catalysed by 2,3,4,5-tetrahydropyridine-2,6-dicarboxylate N-succinyltransferase: dapD (FPJ27_30390).
6) N-Succinyl-2-L-amino-6-oxoheptanedioate <=> N-Succinyl-LL-2,6-diaminoheptanedioate. N-Succinyl-LL-2,6-diaminoheptanedioate + 2-Oxoglutarate <=> N-Succinyl-2-L-amino-6-oxoheptanedioate + L-Glutamate (R04475, EC 2.6.1.17). Catalysed by acetylornithine/N-succinyldiaminopimelate aminotransferase: FPJ27_32955.
7) N-Succinyl-LL-2,6-diaminoheptanedioate => LL-2,6-Diaminoheptanedioate. N-Succinyl-LL-2,6-diaminoheptanedioate + H2O <=> Succinate + LL-2,6-Diaminoheptanedioate (R02734, EC 3.5.1.18). Catalysed by succinyl-diaminopimelate desuccinylase: dapE (FPJ27_30400).
8) LL-2,6-Diaminoheptanedioate <=> meso-2,6-Diaminoheptanedioate (R02735, EC 5.1.1.7). Catalysed by diaminopimelate epimerase: dapF (FPJ27_19320), dapF (FPJ27_36160).
9) meso-2,6-Diaminoheptanedioate => L-Lysine. meso-2,6-Diaminoheptanedioate <=> L-Lysine + CO2 (R00451, EC 4.1.1.20). Catalysed by diaminopimelate decarboxylase: lysA (FPJ27_14370).

Further reactions:
- meso-2,6-Diaminoheptanedioate => UDP-N-acetylmuramoyl-L-alanyl-gamma-D-glutamyl-meso-2,6-diaminopimelate. ATP + UDP-N-acetylmuramoyl-L-alanyl-D-glutamate + meso-2,6-Diaminoheptanedioate <=> ADP + Orthophosphate + UDP-N-acetylmuramoyl-L-alanyl-gamma-D-glutamyl-meso-2,6-diaminopimelate (R02788, EC 6.3.2.13). Catalysed by UDP-N-acetylmuramoyl-L-alanyl-D-glutamate--2,6-diaminopimelate ligase: FPJ27_22285.
- UDP-N-acetylmuramoyl-L-alanyl-gamma-D-glutamyl-meso-2,6-diaminopimelate => UDP-N-acetylmuramoyl-L-alanyl-D-glutamyl-6-carboxy-L-lysyl-D-alanyl-D-alanine. ATP + UDP-N-acetylmuramoyl-L-alanyl-gamma-D-glutamyl-meso-2,6-diaminopimelate + D-Alanyl-D-alanine <=> ADP + Orthophosphate + UDP-N-acetylmuramoyl-L-alanyl-D-glutamyl-6-carboxy-L-lysyl-D-alanyl-D-alanine (R04617, EC 6.3.2.10). Catalysed by UDP-N-acetylmuramoyl-tripeptide--D-alanyl-D-alanine ligase: murF (FPJ27_22290).

Modules complete in this genome:
- Lysine biosynthesis, succinyl-DAP pathway, aspartate => lysine (M00016)
